Genome-scale model of Yarrowia lipolytica W29 (yhong075-sketch/iyali26_gem): Oxidative phosphorylation
Organism: Yarrowia lipolytica
10 reactions and 63 genes.

1. inorganic diphosphatase, EC 3.6.1.1
   H2O + diphosphate -> 2 phosphate  (cytoplasm)
   Genes: YALI1_C16485g or COBRAProtein444

2. inorganic diphosphatase, EC 3.6.1.1
   H2O + diphosphate -> 2 phosphate  (mitochondria)
   Genes: YALI1_C16485g or COBRAProtein444

3. NADH:ubiquinone oxidoreductase, EC 1.6.5.9
   NADH + ubiquinone-9 -> NAD + ubiquinol-9  (mitochondria)
   Genes: NDH2 Closed in the default model.

4. FAD:ubiquinone oxidoreductase, EC 1.3.8.6
   ubiquinone-9 + FADH2 -> ubiquinol-9 + FAD  (mitochondria)
   Genes: COBRAProtein984

5. ATP synthase, EC 3.6.3.14, 7.1.2.2
   4 H+_p+1 [cytoplasm] + phosphate [mitochondria] + ADP [mitochondria] -> H2O [mitochondria] + 4 H+_p+1 [mitochondria] + ATP [mitochondria]
   Genes: COBRAProtein192 and COBRAProtein193 and COBRAProtein194 and COBRAProtein205 and COBRAProtein204 and COBRAProtein202 and COBRAProtein200 and COBRAProtein199 and COBRAProtein196 and COBRAProtein206 and COBRAProtein195 and COBRAProtein207

6. ferrocytochrome-c:hydrogen-peroxide oxidoreductase, EC 1.11.1.5
   2 ferrocytochrome c + hydrogen peroxide + 2 H+_p+1 -> 2 ferricytochrome c + 2 H2O  (mitochondria)
   Genes: COBRAProtein2 and COBRAProtein312

7. ubiquinol-9:cytochrome-c reductase (complex III), EC 7.1.1.8
   2 ferricytochrome c [mitochondria] + 2 H+_p+1 [mitochondria] + ubiquinol-9 [mitochondria] -> 2 ferrocytochrome c [mitochondria] + 4 H+_p+1 [cytoplasm] + ubiquinone-9 [mitochondria]
   Genes: COBRAProtein324 and YALI1_A14736g and COBRAProtein330 and YALI1_A03322g and YALI1_F32010g and YALI1_B02487g and YALI1_C17100g and YALI1_F02758g and YALI1_A17570g and COBRAProtein332 and COBRAProtein2

8. NADH dehydrogenase, cytosolic/mitochondrial, EC 1.6.5.9
   H+_p+1 [cytoplasm] + NADH [cytoplasm] + ubiquinone-9 [mitochondria] -> NAD [cytoplasm] + ubiquinol-9 [mitochondria]
   Genes: NDH2

9. ferrocytochrome-c:oxygen oxidoreductase, EC 1.7.2.1, 1.9.3.1
   8 H+_p+1 [mitochondria] + 4 ferrocytochrome c [mitochondria] + oxygen [mitochondria] -> 4 H+_p+1 [cytoplasm] + 2 H2O [mitochondria] + 4 ferricytochrome c [mitochondria]
   Genes: COBRAProtein1048 and COBRAProtein314 and COBRAProtein313 and YALI1_E23635g and YALI1_F05089g and COBRAProtein316 and COBRAProtein317 and COBRAProtein323 and YALI1_E19902g

10. NADH:ubiquinone oxidoreductase, EC 1.6.5.9, 1.6.99.3, 7.1.1.2
   NADH [mitochondria] + ubiquinone-9 [mitochondria] + 4 H+_p+1 [mitochondria] -> NAD [mitochondria] + ubiquinol-9 [mitochondria] + 4 H+_p+1 [cytoplasm]
   Genes: COBRAProtein508 and COBRAProtein509 and YALI1_B19507g and YALI1_B26679g and YALI1_C04281g and COBRAProtein513 and YALI1_D06302g and YALI1_D07089g and YALI1_D09203g and YALI1_D18037g and YALI1_D24109g and COBRAProtein518 and COBRAProtein520 and COBRAProtein521 and YALI1_F01456g and COBRAProtein523 and YALI1_F09003g and YALI1_F22993g and COBRAProtein526 and COBRAProtein528 and COBRAProtein529 and COBRAProtein530 and COBRAProtein531 and COBRAProtein532 and COBRAProtein533 and COBRAProtein534